KG11 (YunliEricHsieh/IMIC): Exchange and demand reactions
Organism: an organism or community that the file does not name
52 reactions.

Boundary reactions, extracellular space, both ways: Folate; Fe2+; L-Valine; L-Aspartate; CO2; Cbl; Nitrite; L-Proline; H2O; S-Adenosyl-L-methionine; Putrescine; L-Methionine; Mg; L-Tyrosine; L-Tryptophan; Heme; L-Phenylalanine; L-Serine; L-Isoleucine; Fe-enterochlin; L-Glutamate; H+; L-Cysteine; Methane; Phosphate; Niacin; H2; L-Lysine; fe3; Methanol; Formate; L-Asparagine; PAN; L-Arginine; Acetate; Thiamin; L-Histidine; Cytosine; L-Threonine; Riboflavin; Pyridoxal; D-Glucose; L-Glutamine; Enterobactin; L-Leucine; BIOT; Glycine; Spermidine; GLCN; O2; L-Alanine.
Boundary reactions, cytosol, leaves the system: Biomass.